A KEGG organism pathway
Organism: Bacillus caldolyticus (Prokaryotes > Bacteria > Bacilli > Geobacillus) (part 2 of 7)
Projected from a reference pathway through KEGG orthologs, so not all of it need apply to this organism.

[Reaction sequence 7]
(10) 1,2-Dihydroxy-5-(methylthio)pent-1-en-3-one <=> 4-Methylthio-2-oxobutanoic acid. 1,2-Dihydroxy-5-(methylthio)pent-1-en-3-one + Oxygen <=> 4-Methylthio-2-oxobutanoic acid + Formate (R07364, EC 1.13.11.54). Catalysed by 1,2-dihydroxy-3-keto-5-methylthiopentene dioxygenase: CWI35_05355.
(11) 4-Methylthio-2-oxobutanoic acid => L-Methionine. L-Glutamine + 4-Methylthio-2-oxobutanoic acid <=> 2-Oxoglutaramate + L-Methionine (R12507, EC 2.6.1.117). Catalysed by L-glutamine---4-(methylsulfanyl)-2-oxobutanoate aminotransferase: CWI35_05375.

[Reaction sequence 8]
(1) alpha-D-Glucose <=> alpha-D-Glucose 6-phosphate. ATP + alpha-D-Glucose <=> ADP + alpha-D-Glucose 6-phosphate (R01786, EC 2.7.1.2). Catalysed by glucokinase: CWI35_16185.
(2) alpha-D-Glucose 6-phosphate <=> D-Fructose 6-phosphate (R13199, EC 5.3.1.9). Catalysed by glucose-6-phosphate isomerase: CWI35_13500.
(3) D-Fructose 6-phosphate <=> D-Fructose 1,6-bisphosphate. ATP + D-Fructose 6-phosphate <=> ADP + D-Fructose 1,6-bisphosphate (R00756, EC 2.7.1.11). Catalysed by 6-phosphofructokinase 1: pfkA (CWI35_14500).
(4) D-Fructose 1,6-bisphosphate <=> Glycerone phosphate + D-Glyceraldehyde 3-phosphate (R01068, EC 4.1.2.13). Catalysed by fructose-bisphosphate aldolase, class II: fba (CWI35_11100).
(5) Glycerone phosphate <=> D-Glyceraldehyde 3-phosphate. D-Glyceraldehyde 3-phosphate <=> Glycerone phosphate (R01015, EC 5.3.1.1). Catalysed by triosephosphate isomerase (TIM): CWI35_12695.
(6) D-Glyceraldehyde 3-phosphate <=> 3-Phospho-D-glyceroyl phosphate. D-Glyceraldehyde 3-phosphate + Orthophosphate + NAD+ <=> 3-Phospho-D-glyceroyl phosphate + NADH + H+ (R01061, EC 1.2.1.12, 1.2.1.59). Catalysed by glyceraldehyde 3-phosphate dehydrogenase (phosphorylating): gap (CWI35_12685); glyceraldehyde-3-phosphate dehydrogenase (NAD(P)+) (phosphorylating): CWI35_14570. Alternatively: D-Glyceraldehyde 3-phosphate + Orthophosphate + NADP+ <=> 3-Phospho-D-glyceroyl phosphate + NADPH + H+ (R01063, EC 1.2.1.59). Catalysed by glyceraldehyde-3-phosphate dehydrogenase (NAD(P)+) (phosphorylating): CWI35_14570.
(7) 3-Phospho-D-glyceroyl phosphate <=> 3-Phospho-D-glycerate. ATP + 3-Phospho-D-glycerate <=> ADP + 3-Phospho-D-glyceroyl phosphate (R01512, EC 2.7.2.3). Catalysed by phosphoglycerate kinase: pgk (CWI35_12690).
(8) 3-Phospho-D-glycerate <=> 2-Phospho-D-glycerate. 2-Phospho-D-glycerate <=> 3-Phospho-D-glycerate (R01518, EC 5.4.2.12). Catalysed by 2,3-bisphosphoglycerate-independent phosphoglycerate mutase: CWI35_12700.
(9) 2-Phospho-D-glycerate <=> Phosphoenolpyruvate. 2-Phospho-D-glycerate <=> Phosphoenolpyruvate + H2O (R00658, EC 4.2.1.11). Catalysed by enolase 1/2/3: CWI35_12705.
(10) Phosphoenolpyruvate <=> Pyruvate. ATP + Pyruvate <=> ADP + Phosphoenolpyruvate (R00200, EC 2.7.1.40). Catalysed by pyruvate kinase: CWI35_12920, pyk (CWI35_14505).

[Reaction sequence 9]
(1) 5-Phospho-alpha-D-ribose 1-diphosphate <=> 1-(5-Phospho-D-ribosyl)-ATP. 1-(5-Phospho-D-ribosyl)-ATP + Diphosphate <=> ATP + 5-Phospho-alpha-D-ribose 1-diphosphate (R01071, EC 2.4.2.17). Catalysed by ATP phosphoribosyltransferase: CWI35_12570; ATP phosphoribosyltransferase regulatory subunit: CWI35_12565.
(2) 1-(5-Phospho-D-ribosyl)-ATP <=> Phosphoribosyl-AMP. 1-(5-Phospho-D-ribosyl)-ATP + H2O <=> Phosphoribosyl-AMP + Diphosphate (R04035, EC 3.6.1.31). Catalysed by phosphoribosyl-AMP cyclohydrolase / phosphoribosyl-ATP pyrophosphohydrolase: CWI35_12605.
(3) Phosphoribosyl-AMP <=> 5-(5-Phospho-D-ribosylaminoformimino)-1-(5-phosphoribosyl)-imidazole-4-carboxamide. Phosphoribosyl-AMP + H2O <=> 5-(5-Phospho-D-ribosylaminoformimino)-1-(5-phosphoribosyl)-imidazole-4-carboxamide (R04037, EC 3.5.4.19). Catalysed by phosphoribosyl-AMP cyclohydrolase / phosphoribosyl-ATP pyrophosphohydrolase: CWI35_12605.
(4) 5-(5-Phospho-D-ribosylaminoformimino)-1-(5-phosphoribosyl)-imidazole-4-carboxamide <=> N-(5'-Phospho-D-1'-ribulosylformimino)-5-amino-1-(5''-phospho-D-ribosyl)-4-imidazolecarboxamide (R04640, EC 5.3.1.16). Catalysed by phosphoribosylformimino-5-aminoimidazole carboxamide ribotide isomerase: hisA (CWI35_12595).
(5) N-(5'-Phospho-D-1'-ribulosylformimino)-5-amino-1-(5''-phospho-D-ribosyl)-4-imidazolecarboxamide <=> D-erythro-1-(Imidazol-4-yl)glycerol 3-phosphate. N-(5'-Phospho-D-1'-ribulosylformimino)-5-amino-1-(5''-phospho-D-ribosyl)-4-imidazolecarboxamide + L-Glutamine <=> D-erythro-1-(Imidazol-4-yl)glycerol 3-phosphate + 1-(5'-Phosphoribosyl)-5-amino-4-imidazolecarboxamide + L-Glutamate (R04558, EC 4.3.2.10). Catalysed by imidazole glycerol-phosphate synthase subunit HisF: CWI35_12600; imidazole glycerol-phosphate synthase subunit HisH: hisH (CWI35_12590).
(6) D-erythro-1-(Imidazol-4-yl)glycerol 3-phosphate <=> 3-(Imidazol-4-yl)-2-oxopropyl phosphate. D-erythro-1-(Imidazol-4-yl)glycerol 3-phosphate <=> 3-(Imidazol-4-yl)-2-oxopropyl phosphate + H2O (R03457, EC 4.2.1.19). Catalysed by imidazoleglycerol-phosphate dehydratase: CWI35_12585.
(7) 3-(Imidazol-4-yl)-2-oxopropyl phosphate <=> L-Histidinol phosphate. L-Histidinol phosphate + 2-Oxoglutarate <=> 3-(Imidazol-4-yl)-2-oxopropyl phosphate + L-Glutamate (R03243, EC 2.6.1.9). Catalysed by histidinol-phosphate aminotransferase: CWI35_17430.
(8) L-Histidinol phosphate <=> L-Histidinol. L-Histidinol phosphate + H2O <=> L-Histidinol + Orthophosphate (R03013, EC 3.1.3.15). Catalysed by histidinol-phosphatase (PHP family): CWI35_14245, CWI35_17155.
(9) L-Histidinol <=> L-Histidinal. L-Histidinol + NAD+ <=> L-Histidinal + NADH + H+ (R03012, EC 1.1.1.23). Catalysed by histidinol dehydrogenase: hisD (CWI35_12580).
(10) L-Histidinal <=> L-Histidine. L-Histidinal + H2O + NAD+ <=> L-Histidine + NADH + H+ (R01163, EC 1.1.1.23). Catalysed by histidinol dehydrogenase: hisD.

[Reaction sequence 10]
(1) L-Aspartate <=> 4-Phospho-L-aspartate. ATP + L-Aspartate <=> ADP + 4-Phospho-L-aspartate (R00480, EC 2.7.2.4). Catalysed by aspartate kinase: CWI35_03865, CWI35_11930.
(2) 4-Phospho-L-aspartate <=> L-Aspartate 4-semialdehyde. L-Aspartate 4-semialdehyde + Orthophosphate + NADP+ <=> 4-Phospho-L-aspartate + NADPH + H+ (R02291, EC 1.2.1.11). Catalysed by aspartate-semialdehyde dehydrogenase: asd (CWI35_03870).
(3) L-Aspartate 4-semialdehyde <=> (2S,4S)-4-Hydroxy-2,3,4,5-tetrahydrodipicolinate. L-Aspartate 4-semialdehyde + Pyruvate <=> (2S,4S)-4-Hydroxy-2,3,4,5-tetrahydrodipicolinate + H2O (R10147, EC 4.3.3.7). Catalysed by 4-hydroxy-tetrahydrodipicolinate synthase: CWI35_03860, CWI35_12855.
(4) (2S,4S)-4-Hydroxy-2,3,4,5-tetrahydrodipicolinate <=> 2,3,4,5-Tetrahydrodipicolinate. 2,3,4,5-Tetrahydrodipicolinate + NAD+ + H2O <=> (2S,4S)-4-Hydroxy-2,3,4,5-tetrahydrodipicolinate + NADH + H+ (R04198, EC 1.17.1.8). Catalysed by 4-hydroxy-tetrahydrodipicolinate reductase: CWI35_17505. Alternatively: 2,3,4,5-Tetrahydrodipicolinate + NADP+ + H2O <=> (2S,4S)-4-Hydroxy-2,3,4,5-tetrahydrodipicolinate + NADPH + H+ (R04199, EC 1.17.1.8). Catalysed by 4-hydroxy-tetrahydrodipicolinate reductase: CWI35_17505.
(5) 2,3,4,5-Tetrahydrodipicolinate <=> N-Acetyl-L-2-amino-6-oxopimelate. 2,3,4,5-Tetrahydrodipicolinate + Acetyl-CoA + H2O <=> N-Acetyl-L-2-amino-6-oxopimelate + CoA (R04364, EC 2.3.1.89). Catalysed by tetrahydrodipicolinate N-acetyltransferase: dapD (CWI35_04975).
(6) N-Acetyl-L-2-amino-6-oxopimelate <=> N6-Acetyl-LL-2,6-diaminoheptanedioate. N6-Acetyl-LL-2,6-diaminoheptanedioate + 2-Oxoglutarate <=> N-Acetyl-L-2-amino-6-oxopimelate + L-Glutamate (R04467, EC 2.6.1.-). Catalysed by aminotransferase: CWI35_05045.
(7) N6-Acetyl-LL-2,6-diaminoheptanedioate <=> LL-2,6-Diaminoheptanedioate. N6-Acetyl-LL-2,6-diaminoheptanedioate + H2O <=> Acetate + LL-2,6-Diaminoheptanedioate (R02733, EC 3.5.1.47). Catalysed by N-acetyldiaminopimelate deacetylase: CWI35_04970.
(8) LL-2,6-Diaminoheptanedioate <=> meso-2,6-Diaminoheptanedioate (R02735, EC 5.1.1.7). Catalysed by diaminopimelate epimerase: CWI35_13210.
(9) meso-2,6-Diaminoheptanedioate <=> L-Lysine. meso-2,6-Diaminoheptanedioate <=> L-Lysine + CO2 (R00451, EC 4.1.1.20). Catalysed by diaminopimelate decarboxylase: lysA (CWI35_16920).

[Reaction sequence 11]
(1) Cob(II)yrinate a,c diamide <=> Adenosyl cobyrinate a,c diamide. 2 ATP + 2 Cob(II)yrinate a,c diamide + [Reduced NADPH---hemoprotein reductase] <=> 2 Triphosphate + 2 Adenosyl cobyrinate a,c diamide + [Oxidized NADPH---hemoprotein reductase] (R12184, EC 2.5.1.17). Catalysed by cob(I)alamin adenosyltransferase: CWI35_17130; cob(I)alamin adenosyltransferase: cobO (CWI35_01225).
(2) Adenosyl cobyrinate a,c diamide <=> Adenosyl cobyrinate hexaamide. Adenosyl cobyrinate a,c diamide + 4 L-Glutamine + 4 ATP + 4 H2O <=> Adenosyl cobyrinate hexaamide + 4 L-Glutamate + 4 Orthophosphate + 4 ADP (R05225, EC 6.3.5.10). Catalysed by adenosylcobyric acid synthase: CWI35_01210.
(3) Adenosyl cobyrinate hexaamide <=> Adenosyl cobinamide. ATP + Adenosyl cobyrinate hexaamide + (R)-1-Aminopropan-2-ol <=> ADP + Orthophosphate + Adenosyl cobinamide (R07302, EC 6.3.1.10). Catalysed by adenosylcobinamide-phosphate synthase: CWI35_17100.
(4) Adenosyl cobinamide <=> Adenosyl cobinamide phosphate. Adenosyl cobinamide + ATP <=> Adenosyl cobinamide phosphate + ADP (R05221, EC 2.7.1.156). Catalysed by adenosylcobinamide kinase / adenosylcobinamide-phosphate guanylyltransferase: CWI35_17110, CWI35_17125. Alternatively: Adenosyl cobinamide + GTP <=> Adenosyl cobinamide phosphate + GDP (R06558, EC 2.7.1.156). Catalysed by adenosylcobinamide kinase / adenosylcobinamide-phosphate guanylyltransferase: CWI35_17110, CWI35_17125.
* Alternative to steps 3-4: Adenosyl cobyrinate hexaamide <=> Adenosyl cobinamide phosphate. Adenosyl cobyrinate hexaamide + D-1-Aminopropan-2-ol O-phosphate + ATP <=> Adenosyl cobinamide phosphate + ADP + Orthophosphate (R06529, EC 6.3.1.10). Catalysed by adenosylcobinamide-phosphate synthase: CWI35_17100.
(5) Adenosyl cobinamide phosphate <=> Adenosine-GDP-cobinamide. Adenosyl cobinamide phosphate + GTP <=> Adenosine-GDP-cobinamide + Diphosphate (R05222, EC 2.7.7.62). Catalysed by adenosylcobinamide kinase / adenosylcobinamide-phosphate guanylyltransferase: CWI35_17110, CWI35_17125.
(6) New starting compound: Dimethylbenzimidazole <=> N1-(5-Phospho-alpha-D-ribosyl)-5,6-dimethylbenzimidazole. Nicotinate D-ribonucleotide + Dimethylbenzimidazole <=> Nicotinate + N1-(5-Phospho-alpha-D-ribosyl)-5,6-dimethylbenzimidazole + H+ (R04148, EC 2.4.2.21). Catalysed by nicotinate-nucleotide--dimethylbenzimidazole phosphoribosyltransferase: cobT (CWI35_01215).
(7) N1-(5-Phospho-alpha-D-ribosyl)-5,6-dimethylbenzimidazole <=> alpha-Ribazole. N1-(5-Phospho-alpha-D-ribosyl)-5,6-dimethylbenzimidazole + H2O <=> alpha-Ribazole + Orthophosphate (R04594, EC 3.1.3.73). Catalysed by alpha-ribazole phosphatase: CWI35_17120.
(8) Adenosine-GDP-cobinamide + alpha-Ribazole <=> Cobamide coenzyme. Cobamide coenzyme + GMP <=> Adenosine-GDP-cobinamide + alpha-Ribazole (R05223, EC 2.7.8.26). Catalysed by adenosylcobinamide-GDP ribazoletransferase: CWI35_17115.

[Reaction sequence 12]
(1) GTP <=> 2,5-Diamino-6-(5-phospho-D-ribosylamino)pyrimidin-4(3H)-one. GTP + 4 H2O <=> Formate + 2,5-Diamino-6-(5-phospho-D-ribosylamino)pyrimidin-4(3H)-one + 2 Orthophosphate (R00425, EC 3.5.4.25). Catalysed by 3,4-dihydroxy 2-butanone 4-phosphate synthase / GTP cyclohydrolase II: CWI35_16945.
(2) 2,5-Diamino-6-(5-phospho-D-ribosylamino)pyrimidin-4(3H)-one <=> 5-Amino-6-(5'-phosphoribosylamino)uracil. 2,5-Diamino-6-(5-phospho-D-ribosylamino)pyrimidin-4(3H)-one + H2O <=> 5-Amino-6-(5'-phosphoribosylamino)uracil + Ammonia (R03459, EC 3.5.4.26). Catalysed by diaminohydroxyphosphoribosylaminopyrimidine deaminase / 5-amino-6-(5-phosphoribosylamino)uracil reductase: ribD (CWI35_16935).
(3) 5-Amino-6-(5'-phosphoribosylamino)uracil <=> 5-Amino-6-(5'-phospho-D-ribitylamino)uracil. 5-Amino-6-(5'-phospho-D-ribitylamino)uracil + NADP+ <=> 5-Amino-6-(5'-phosphoribosylamino)uracil + NADPH + H+ (R03458, EC 1.1.1.193). Catalysed by diaminohydroxyphosphoribosylaminopyrimidine deaminase / 5-amino-6-(5-phosphoribosylamino)uracil reductase: ribD.
(4) 5-Amino-6-(5'-phospho-D-ribitylamino)uracil <=> 5-Amino-6-(1-D-ribitylamino)uracil. 5-Amino-6-(5'-phospho-D-ribitylamino)uracil + H2O <=> 5-Amino-6-(1-D-ribitylamino)uracil + Orthophosphate (R07280, EC 3.1.3.104). Catalysed by 5-amino-6-(5-phospho-D-ribitylamino)uracil phosphatase: CWI35_06415.
(5) New starting compound: D-Ribulose 5-phosphate <=> L-3,4-Dihydroxybutan-2-one 4-phosphate. D-Ribulose 5-phosphate <=> L-3,4-Dihydroxybutan-2-one 4-phosphate + Formate (R07281, EC 4.1.99.12). Catalysed by 3,4-dihydroxy 2-butanone 4-phosphate synthase / GTP cyclohydrolase II: CWI35_16945.
(6) 5-Amino-6-(1-D-ribitylamino)uracil + L-3,4-Dihydroxybutan-2-one 4-phosphate <=> 6,7-Dimethyl-8-(D-ribityl)lumazine. 5-Amino-6-(1-D-ribitylamino)uracil + L-3,4-Dihydroxybutan-2-one 4-phosphate <=> 6,7-Dimethyl-8-(D-ribityl)lumazine + 2 H2O + Orthophosphate (R04457, EC 2.5.1.78). Catalysed by 6,7-dimethyl-8-ribityllumazine synthase: CWI35_16950.
(7) 6,7-Dimethyl-8-(D-ribityl)lumazine <=> Riboflavin. 2 6,7-Dimethyl-8-(D-ribityl)lumazine <=> Riboflavin + 5-Amino-6-(1-D-ribitylamino)uracil (R00066, EC 2.5.1.9). Catalysed by riboflavin synthase: CWI35_16940.
(8) Riboflavin <=> FMN. ATP + Riboflavin <=> ADP + FMN (R00549, EC 2.7.1.26). Catalysed by riboflavin kinase / FMN adenylyltransferase: CWI35_03910.
(9) FMN <=> FAD. ATP + FMN <=> Diphosphate + FAD (R00161, EC 2.7.7.2). Catalysed by riboflavin kinase / FMN adenylyltransferase: CWI35_03910.

[Reaction sequence 13]
(1) Oxaloacetate <=> Phosphoenolpyruvate. ATP + Oxaloacetate <=> ADP + Phosphoenolpyruvate + CO2 (R00341, EC 4.1.1.49). Catalysed by phosphoenolpyruvate carboxykinase (ATP): pckA (CWI35_13985).
(2) Phosphoenolpyruvate <=> 2-Phospho-D-glycerate. Reaction R00658 (CWI35_12705), as in step 9 of reaction sequence 8.
(3) 2-Phospho-D-glycerate <=> 3-Phospho-D-glycerate. Reaction R01518 (CWI35_12700), as in step 8 of reaction sequence 8.
(4) 3-Phospho-D-glycerate <=> 3-Phospho-D-glyceroyl phosphate. Reaction R01512 (pgk), as in step 7 of reaction sequence 8.
(5) 3-Phospho-D-glyceroyl phosphate <=> D-Glyceraldehyde 3-phosphate. Reaction R01061 (gap, CWI35_14570), as in step 6 of reaction sequence 8. Alternatively: Reaction R01063 (CWI35_14570), as in step 6 of reaction sequence 8.
(6) D-Glyceraldehyde 3-phosphate <=> Glycerone phosphate. Reaction R01015 (CWI35_12695), as in step 5 of reaction sequence 8.
(7) Glycerone phosphate + D-Glyceraldehyde 3-phosphate <=> D-Fructose 1,6-bisphosphate. Reaction R01068 (fba), as in step 4 of reaction sequence 8.
(8) D-Fructose 1,6-bisphosphate <=> D-Fructose 6-phosphate. D-Fructose 1,6-bisphosphate + H2O <=> D-Fructose 6-phosphate + Orthophosphate (R00762, EC 3.1.3.11). Catalysed by fructose-1,6-bisphosphatase II: glpX (CWI35_11115).

[Reaction sequence 14]
(1) Chorismate <=> Isochorismate (R01717, EC 5.4.4.2). Catalysed by menaquinone-specific isochorismate synthase: CWI35_13850.
(2) Isochorismate <=> 2-Succinyl-5-enolpyruvyl-6-hydroxy-3-cyclohexene-1-carboxylate. Isochorismate + 2-Oxoglutarate <=> 2-Succinyl-5-enolpyruvyl-6-hydroxy-3-cyclohexene-1-carboxylate + CO2 (R08165, EC 2.2.1.9). Catalysed by 2-succinyl-5-enolpyruvyl-6-hydroxy-3-cyclohexene-1-carboxylate synthase: CWI35_13855.
(3) 2-Succinyl-5-enolpyruvyl-6-hydroxy-3-cyclohexene-1-carboxylate <=> (1R,6R)-6-Hydroxy-2-succinylcyclohexa-2,4-diene-1-carboxylate. 2-Succinyl-5-enolpyruvyl-6-hydroxy-3-cyclohexene-1-carboxylate <=> (1R,6R)-6-Hydroxy-2-succinylcyclohexa-2,4-diene-1-carboxylate + Pyruvate (R08166, EC 4.2.99.20). Catalysed by 2-succinyl-6-hydroxy-2,4-cyclohexadiene-1-carboxylate synthase: menH (CWI35_13860).
(4) (1R,6R)-6-Hydroxy-2-succinylcyclohexa-2,4-diene-1-carboxylate <=> 2-Succinylbenzoate. 2-Succinylbenzoate + H2O <=> (1R,6R)-6-Hydroxy-2-succinylcyclohexa-2,4-diene-1-carboxylate (R04031, EC 4.2.1.113). Catalysed by o-succinylbenzoate synthase: menC (CWI35_05550).
(5) 2-Succinylbenzoate <=> 2-Succinylbenzoyl-CoA. ATP + 2-Succinylbenzoate + CoA <=> AMP + Diphosphate + 2-Succinylbenzoyl-CoA (R04030, EC 6.2.1.26). Catalysed by o-succinylbenzoate---CoA ligase: menE (CWI35_13870).
(6) 2-Succinylbenzoyl-CoA <=> 1,4-Dihydroxy-2-naphthoyl-CoA. 2-Succinylbenzoyl-CoA <=> 1,4-Dihydroxy-2-naphthoyl-CoA + H2O (R07263, EC 4.1.3.36). Catalysed by naphthoate synthase: CWI35_13865.
(7) 1,4-Dihydroxy-2-naphthoyl-CoA <=> 1,4-Dihydroxy-2-naphthoate. 1,4-Dihydroxy-2-naphthoyl-CoA + H2O <=> 1,4-Dihydroxy-2-naphthoate + CoA (R07262, EC 3.1.2.28). Catalysed by 1,4-dihydroxy-2-naphthoyl-CoA hydrolase: CWI35_02315.
(8) 1,4-Dihydroxy-2-naphthoate + all-trans-Polyprenyl diphosphate <=> Demethylmenaquinol. all-trans-Polyprenyl diphosphate + 1,4-Dihydroxy-2-naphthoate <=> Demethylmenaquinol + Diphosphate + CO2 (R10757, EC 2.5.1.74). Catalysed by 1,4-dihydroxy-2-naphthoate polyprenyltransferase: CWI35_13845.
(9) Demethylmenaquinol <=> Menaquinol. Demethylmenaquinol + S-Adenosyl-L-methionine <=> Menaquinol + S-Adenosyl-L-homocysteine (R09736, EC 2.1.1.163). Catalysed by demethylmenaquinone methyltransferase / 2-methoxy-6-polyprenyl-1,4-benzoquinol methylase: CWI35_17365.

[Reaction sequence 15 (genes listed for only part of it)]
(1) L-Aspartate <=> 4-Phospho-L-aspartate. Reaction R00480 (CWI35_03865, CWI35_11930), as in step 1 of reaction sequence 10.
(2) 4-Phospho-L-aspartate <=> L-Aspartate 4-semialdehyde. Reaction R02291 (asd), as in step 2 of reaction sequence 10.
(3) L-Aspartate 4-semialdehyde <=> L-Homoserine. L-Homoserine + NAD+ <=> L-Aspartate 4-semialdehyde + NADH + H+ (R01773, EC 1.1.1.3). Catalysed by homoserine dehydrogenase: CWI35_13175. Alternatively: L-Homoserine + NADP+ <=> L-Aspartate 4-semialdehyde + NADPH + H+ (R01775, EC 1.1.1.3). Catalysed by homoserine dehydrogenase: CWI35_13175.
(4) L-Homoserine <=> O-Succinyl-L-homoserine. Succinyl-CoA + L-Homoserine <=> CoA + O-Succinyl-L-homoserine (R01777, EC 2.3.1.46). Catalysed by homoserine O-succinyltransferase/O-acetyltransferase: CWI35_01235.
(5) O-Succinyl-L-homoserine <=> L-Cystathionine. O-Succinyl-L-homoserine + L-Cysteine <=> L-Cystathionine + Succinate (R03260, EC 2.5.1.48). Catalysed by cystathionine gamma-synthase: CWI35_05865.
(6) From the product of step 3: L-Homoserine <=> O-Phospho-L-homoserine. ATP + L-Homoserine <=> ADP + O-Phospho-L-homoserine (R01771, EC 2.7.1.39). Catalysed by homoserine kinase: CWI35_13185.
(7) O-Phospho-L-homoserine <=> L-Cystathionine. Reaction R13363. No gene is listed for this step.
(8) L-Cystathionine <=> L-Homocysteine. L-Cystathionine + H2O <=> L-Homocysteine + Ammonia + Pyruvate (R01286, EC 4.4.1.13). Catalysed by cysteine-S-conjugate beta-lyase: CWI35_05860; cysteine-S-conjugate beta-lyase: CWI35_13465.
(9) L-Homocysteine <=> L-Methionine. 5-Methyltetrahydrofolate + L-Homocysteine <=> Tetrahydrofolate + L-Methionine (R00946, EC 2.1.1.13). Catalysed by 5-methyltetrahydrofolate--homocysteine methyltransferase: metH (CWI35_06570); methionine synthase / methylenetetrahydrofolate reductase (NADH): CWI35_06565.

[Reaction sequence 16]
(1) L-Glutamyl-tRNA(Glu) <=> (S)-4-Amino-5-oxopentanoate. L-Glutamyl-tRNA(Glu) + NADPH + H+ <=> (S)-4-Amino-5-oxopentanoate + tRNA(Glu) + NADP+ (R04109, EC 1.2.1.70). Catalysed by glutamyl-tRNA reductase: CWI35_15010.
(2) (S)-4-Amino-5-oxopentanoate <=> 5-Aminolevulinate. 5-Aminolevulinate <=> (S)-4-Amino-5-oxopentanoate (R02272, EC 5.4.3.8). Catalysed by glutamate-1-semialdehyde 2,1-aminomutase: CWI35_07705, hemL (CWI35_15035).
(3) 5-Aminolevulinate <=> Porphobilinogen. 2 5-Aminolevulinate <=> Porphobilinogen + 2 H2O (R00036, EC 4.2.1.24). Catalysed by porphobilinogen synthase: CWI35_15030.
(4) Porphobilinogen <=> Hydroxymethylbilane. 4 Porphobilinogen + H2O <=> Hydroxymethylbilane + 4 Ammonia (R00084, EC 2.5.1.61). Catalysed by hydroxymethylbilane synthase: CWI35_15020.
(5) Hydroxymethylbilane <=> Uroporphyrinogen III. Hydroxymethylbilane <=> Uroporphyrinogen III + H2O (R03165, EC 4.2.1.75). Catalysed by uroporphyrinogen-III synthase: CWI35_01030, CWI35_15025.
(6) Uroporphyrinogen III <=> Coproporphyrinogen III. Uroporphyrinogen III <=> Coproporphyrinogen III + 4 CO2 (R03197, EC 4.1.1.37). Catalysed by uroporphyrinogen decarboxylase: CWI35_06860.
(7) Coproporphyrinogen III <=> Coproporphyrin III. Coproporphyrinogen III + 3 Oxygen <=> Coproporphyrin III + 3 Hydrogen peroxide (R04178, EC 1.3.3.15). Catalysed by protoporphyrinogen/coproporphyrinogen III oxidase: CWI35_06850.
(8) Coproporphyrin III <=> Fe-coproporphyrin III. Fe-coproporphyrin III + 2 H+ <=> Coproporphyrin III + Fe2+ (R11329, EC 4.99.1.9). Catalysed by protoporphyrin/coproporphyrin ferrochelatase: hemH (CWI35_06855).
(9) Fe-coproporphyrin III <=> Heme. Fe-coproporphyrin III + 2 Hydrogen peroxide <=> Heme + 2 CO2 + 4 H2O (R11522, EC 1.3.98.5). Catalysed by hydrogen peroxide-dependent heme synthase: CWI35_10940.

[Reaction sequence 17]
(1) ADP <=> dADP. dADP + Thioredoxin disulfide + H2O <=> Thioredoxin + ADP (R02017, EC 1.17.4.1). Catalysed by ribonucleoside-diphosphate reductase alpha chain: CWI35_05655, CWI35_16300; ribonucleoside-diphosphate reductase beta chain: CWI35_05650, CWI35_14390.
(2) dADP <=> dATP. ATP + dADP <=> ADP + dATP (R01137, EC 2.7.4.6). Catalysed by nucleoside-diphosphate kinase: CWI35_17375.
(3) New starting compound: GDP <=> dGDP. dGDP + Thioredoxin disulfide + H2O <=> GDP + Thioredoxin (R02019, EC 1.17.4.1). Catalysed by ribonucleoside-diphosphate reductase alpha chain: CWI35_05655, CWI35_16300; ribonucleoside-diphosphate reductase beta chain: CWI35_05650, CWI35_14390.
(4) dGDP <=> dGTP. ATP + dGDP <=> ADP + dGTP (R01857, EC 2.7.4.6). Catalysed by nucleoside-diphosphate kinase: CWI35_17375.
(5) New starting compound: CDP <=> dCDP. dCDP + Thioredoxin disulfide + H2O <=> Thioredoxin + CDP (R02024, EC 1.17.4.1). Catalysed by ribonucleoside-diphosphate reductase alpha chain: CWI35_05655, CWI35_16300; ribonucleoside-diphosphate reductase beta chain: CWI35_05650, CWI35_14390.
(6) dCDP <=> dCTP. ATP + dCDP <=> ADP + dCTP (R02326, EC 2.7.4.6). Catalysed by nucleoside-diphosphate kinase: CWI35_17375.
(7) New starting compound: UDP <=> dUDP. dUDP + Thioredoxin disulfide + H2O <=> Thioredoxin + UDP (R02018, EC 1.17.4.1). Catalysed by ribonucleoside-diphosphate reductase alpha chain: CWI35_05655, CWI35_16300; ribonucleoside-diphosphate reductase beta chain: CWI35_05650, CWI35_14390.
(8) dUDP <=> dUTP. ATP + dUDP <=> ADP + dUTP (R02331, EC 2.7.4.6). Catalysed by nucleoside-diphosphate kinase: CWI35_17375.

[Reaction sequence 18]
(1) L-Glutamyl-tRNA(Glu) <=> (S)-4-Amino-5-oxopentanoate. Reaction R04109 (CWI35_15010), as in step 1 of reaction sequence 16.
(2) (S)-4-Amino-5-oxopentanoate <=> 5-Aminolevulinate. Reaction R02272 (CWI35_07705, hemL), as in step 2 of reaction sequence 16.
(3) 5-Aminolevulinate <=> Porphobilinogen. Reaction R00036 (CWI35_15030), as in step 3 of reaction sequence 16.
(4) Porphobilinogen <=> Hydroxymethylbilane. Reaction R00084 (CWI35_15020), as in step 4 of reaction sequence 16.
(5) Hydroxymethylbilane <=> Uroporphyrinogen III. Reaction R03165 (CWI35_01030, CWI35_15025), as in step 5 of reaction sequence 16.
(6) Uroporphyrinogen III <=> Precorrin 2. 2 S-Adenosyl-L-methionine + Uroporphyrinogen III <=> 2 S-Adenosyl-L-homocysteine + Precorrin 2 (R03194, EC 2.1.1.107). Catalysed by uroporphyrin-III C-methyltransferase: cobA (CWI35_01220), cobA (CWI35_08015).
(7) Precorrin 2 <=> Sirohydrochlorin. Precorrin 2 + NAD+ <=> Sirohydrochlorin + NADH + H+ (R03947, EC 1.3.1.76). Catalysed by precorrin-2 dehydrogenase: CWI35_08060.
(8) Sirohydrochlorin <=> Siroheme. Siroheme + 2 H+ <=> Fe2+ + Sirohydrochlorin (R02864, EC 4.99.1.4). Catalysed by sirohydrochlorin ferrochelatase: CWI35_08020.

[Reaction sequence 19]
(1) GTP <=> Formamidopyrimidine nucleoside triphosphate. Reaction R00428 (folE), as in step 1 of reaction sequence 4.
(2) Formamidopyrimidine nucleoside triphosphate <=> 2,5-Diaminopyrimidine nucleoside triphosphate. Reaction R05046 (folE), as in step 2 of reaction sequence 4.
(3) 2,5-Diaminopyrimidine nucleoside triphosphate <=> 2,5-Diamino-6-(5'-triphosphoryl-3',4'-trihydroxy-2'-oxopentyl)-amino-4-oxopyrimidine. Reaction R05048 (folE), as in step 3 of reaction sequence 4.
(4) 2,5-Diamino-6-(5'-triphosphoryl-3',4'-trihydroxy-2'-oxopentyl)-amino-4-oxopyrimidine <=> 7,8-Dihydroneopterin 3'-triphosphate. Reaction R04639 (folE), as in step 4 of reaction sequence 4.
(5) 7,8-Dihydroneopterin 3'-triphosphate <=> 6-Carboxy-5,6,7,8-tetrahydropterin. 7,8-Dihydroneopterin 3'-triphosphate + H2O <=> 6-Carboxy-5,6,7,8-tetrahydropterin + Acetaldehyde + Triphosphate (R09959, EC 4.1.2.50). Catalysed by 6-pyruvoyltetrahydropterin/6-carboxytetrahydropterin synthase: CWI35_02825, queD (CWI35_05220).
(6) 6-Carboxy-5,6,7,8-tetrahydropterin <=> 7-Carboxy-7-carbaguanine. 6-Carboxy-5,6,7,8-tetrahydropterin <=> 7-Carboxy-7-carbaguanine + Ammonia (R10002, EC 4.3.99.3). Catalysed by 7-carboxy-7-deazaguanine synthase: queE (CWI35_05215).
(7) 7-Carboxy-7-carbaguanine <=> 7-Cyano-7-carbaguanine. 2 ATP + Ammonia + 7-Carboxy-7-carbaguanine <=> 2 AMP + 2 Diphosphate + 7-Cyano-7-carbaguanine (R09978, EC 6.3.4.20). Catalysed by 7-cyano-7-deazaguanine synthase: queC (CWI35_05225).
(8) 7-Cyano-7-carbaguanine <=> 7-Aminomethyl-7-carbaguanine. 7-Aminomethyl-7-carbaguanine + 2 NADP+ <=> 7-Cyano-7-carbaguanine + 2 NADPH + 2 H+ (R07605, EC 1.7.1.13). Catalysed by 7-cyano-7-deazaguanine reductase: CWI35_05210.

[Reaction sequence 20]
(1) Phosphoenolpyruvate + D-Erythrose 4-phosphate <=> 2-Dehydro-3-deoxy-D-arabino-heptonate 7-phosphate. Phosphoenolpyruvate + D-Erythrose 4-phosphate + H2O <=> 2-Dehydro-3-deoxy-D-arabino-heptonate 7-phosphate + Orthophosphate (R01826, EC 2.5.1.54). Catalysed by 3-deoxy-7-phosphoheptulonate synthase / chorismate mutase: CWI35_14185.
(2) 2-Dehydro-3-deoxy-D-arabino-heptonate 7-phosphate <=> 3-Dehydroquinate. 2-Dehydro-3-deoxy-D-arabino-heptonate 7-phosphate <=> 3-Dehydroquinate + Orthophosphate (R03083, EC 4.2.3.4). Catalysed by 3-dehydroquinate synthase: CWI35_17390.
(3) 3-Dehydroquinate <=> 3-Dehydroshikimate. 3-Dehydroquinate <=> 3-Dehydroshikimate + H2O (R03084, EC 4.2.1.10). Catalysed by 3-dehydroquinate dehydratase I: CWI35_00135.
(4) 3-Dehydroshikimate <=> Shikimate. Shikimate + NADP+ <=> 3-Dehydroshikimate + NADPH + H+ (R02413, EC 1.1.1.25). Catalysed by shikimate dehydrogenase: CWI35_15770.
(5) Shikimate <=> Shikimate 3-phosphate. ATP + Shikimate <=> ADP + Shikimate 3-phosphate (R02412, EC 2.7.1.71). Catalysed by shikimate kinase: CWI35_00140.
(6) Shikimate 3-phosphate <=> 5-O-(1-Carboxyvinyl)-3-phosphoshikimate. Phosphoenolpyruvate + Shikimate 3-phosphate <=> Orthophosphate + 5-O-(1-Carboxyvinyl)-3-phosphoshikimate (R03460, EC 2.5.1.19). Catalysed by 3-phosphoshikimate 1-carboxyvinyltransferase: aroA (CWI35_17440).
(7) 5-O-(1-Carboxyvinyl)-3-phosphoshikimate <=> Chorismate. 5-O-(1-Carboxyvinyl)-3-phosphoshikimate <=> Chorismate + Orthophosphate (R01714, EC 4.2.3.5). Catalysed by chorismate synthase: CWI35_17385.

[Reaction sequence 21]
(1) D-Fructose 6-phosphate <=> D-Glucosamine 6-phosphate. L-Glutamine + D-Fructose 6-phosphate <=> L-Glutamate + D-Glucosamine 6-phosphate (R00768, EC 2.6.1.16). Catalysed by glutamine---fructose-6-phosphate transaminase (isomerizing): glmS (CWI35_09575).
(2) D-Glucosamine 6-phosphate <=> alpha-D-Glucosamine 1-phosphate. alpha-D-Glucosamine 1-phosphate <=> D-Glucosamine 6-phosphate (R02060, EC 5.4.2.10). Catalysed by phosphoglucosamine mutase: CWI35_09580.
(3) alpha-D-Glucosamine 1-phosphate <=> N-Acetyl-alpha-D-glucosamine 1-phosphate. Acetyl-CoA + alpha-D-Glucosamine 1-phosphate <=> CoA + N-Acetyl-alpha-D-glucosamine 1-phosphate (R05332, EC 2.3.1.157). Catalysed by bifunctional UDP-N-acetylglucosamine pyrophosphorylase / glucosamine-1-phosphate N-acetyltransferase: glmU (CWI35_10275).
(4) N-Acetyl-alpha-D-glucosamine 1-phosphate <=> UDP-N-acetyl-alpha-D-glucosamine. UTP + N-Acetyl-alpha-D-glucosamine 1-phosphate <=> Diphosphate + UDP-N-acetyl-alpha-D-glucosamine (R00416, EC 2.7.7.23). Catalysed by bifunctional UDP-N-acetylglucosamine pyrophosphorylase / glucosamine-1-phosphate N-acetyltransferase: glmU.
(5) UDP-N-acetyl-alpha-D-glucosamine <=> UDP-N-acetyl-3-(1-carboxyvinyl)-D-glucosamine. Phosphoenolpyruvate + UDP-N-acetyl-alpha-D-glucosamine <=> UDP-N-acetyl-3-(1-carboxyvinyl)-D-glucosamine + Orthophosphate (R00660, EC 2.5.1.7). Catalysed by UDP-N-acetylglucosamine 1-carboxyvinyltransferase: CWI35_11110, murA (CWI35_11330).
(6) UDP-N-acetyl-3-(1-carboxyvinyl)-D-glucosamine <=> UDP-N-acetylmuramate. UDP-N-acetylmuramate + NAD+ <=> UDP-N-acetyl-3-(1-carboxyvinyl)-D-glucosamine + NADH + H+ (R03191, EC 1.3.1.98). Catalysed by UDP-N-acetylmuramate dehydrogenase: CWI35_05615. Alternatively: UDP-N-acetylmuramate + NADP+ <=> UDP-N-acetyl-3-(1-carboxyvinyl)-D-glucosamine + NADPH + H+ (R03192, EC 1.3.1.98). Catalysed by UDP-N-acetylmuramate dehydrogenase: CWI35_05615.

[Reaction sequence 22]
(1) Acetyl-CoA + Oxaloacetate <=> Citrate. Reaction R00351 (CWI35_14520), as in step 1 of reaction sequence 3.
(2) Citrate <=> cis-Aconitate. Reaction R01325 (acnA), as in step 2 of reaction sequence 3.
(3) cis-Aconitate <=> Isocitrate. Reaction R01900 (acnA), as in step 2 of reaction sequence 3.
(4) Isocitrate <=> Glyoxylate. Isocitrate <=> Succinate + Glyoxylate (R00479, EC 4.1.3.1). Catalysed by isocitrate/methylisocitrate lyase: CWI35_06785.
(5) Acetyl-CoA + Glyoxylate <=> (S)-Malate. (S)-Malate + CoA <=> Acetyl-CoA + H2O + Glyoxylate (R00472, EC 2.3.3.9). Catalysed by malate synthase: CWI35_02475.
(6) (S)-Malate <=> Oxaloacetate. Reaction R00342 (mdh), as in step 10 of reaction sequence 3.

[Reaction sequence 23]
(1) L-Methionine <=> S-Adenosyl-L-methionine. Reaction R00177 (CWI35_13990), as in step 1 of reaction sequence 7.
(2) S-Adenosyl-L-methionine <=> S-Adenosyl-L-homocysteine (R10404, EC 2.1.1.-). Catalysed by putative AdoMet-dependent methyltransferase: CWI35_15550.
(3) S-Adenosyl-L-homocysteine <=> S-Ribosyl-L-homocysteine. S-Adenosyl-L-homocysteine + H2O <=> S-Ribosyl-L-homocysteine + Adenine (R00194, EC 3.2.2.9). Catalysed by adenosylhomocysteine nucleosidase: CWI35_15555.
(4) S-Ribosyl-L-homocysteine <=> L-Homocysteine. S-Ribosyl-L-homocysteine <=> (S)-4,5-Dihydroxypentane-2,3-dione + L-Homocysteine (R01291, EC 4.4.1.21). Catalysed by S-ribosylhomocysteine lyase: CWI35_13920.
(5) L-Homocysteine <=> L-Cystathionine. O-Acetyl-L-serine + L-Homocysteine <=> L-Cystathionine + Acetate (R10305, EC 2.5.1.134). Catalysed by cystathionine beta-synthase (O-acetyl-L-serine): CWI35_15565.
(6) L-Cystathionine <=> L-Cysteine. L-Cystathionine + H2O <=> L-Cysteine + Ammonia + 2-Oxobutanoate (R01001, EC 4.4.1.1). Catalysed by cystathionine gamma-lyase / homocysteine desulfhydrase: CWI35_15570.

[Reaction sequence 24]
(1) L-Glutamate <=> N-Acetyl-L-glutamate. Acetyl-CoA + L-Glutamate <=> CoA + N-Acetyl-L-glutamate (R00259, EC 2.3.1.1). Catalysed by glutamate N-acetyltransferase / amino-acid N-acetyltransferase: CWI35_06235.
(2) N-Acetyl-L-glutamate <=> N-Acetyl-L-glutamate 5-phosphate. ATP + N-Acetyl-L-glutamate <=> ADP + N-Acetyl-L-glutamate 5-phosphate (R02649, EC 2.7.2.8). Catalysed by acetylglutamate kinase: argB (CWI35_06230).
(3) N-Acetyl-L-glutamate 5-phosphate <=> N-Acetyl-L-glutamate 5-semialdehyde. N-Acetyl-L-glutamate 5-semialdehyde + Orthophosphate + NADP+ <=> N-Acetyl-L-glutamate 5-phosphate + NADPH + H+ (R03443, EC 1.2.1.38). Catalysed by N-acetyl-gamma-glutamyl-phosphate reductase: CWI35_06240.
(4) N-Acetyl-L-glutamate 5-semialdehyde <=> N-Acetylornithine. N-Acetylornithine + 2-Oxoglutarate <=> N-Acetyl-L-glutamate 5-semialdehyde + L-Glutamate (R02283, EC 2.6.1.11). Catalysed by acetylornithine/N-succinyldiaminopimelate aminotransferase: CWI35_06225.
(5) N-Acetylornithine <=> L-Ornithine. N-Acetylornithine + L-Glutamate <=> L-Ornithine + N-Acetyl-L-glutamate (R02282, EC 2.3.1.35). Catalysed by glutamate N-acetyltransferase / amino-acid N-acetyltransferase: CWI35_06235.

The pathway described above: Metabolic pathways - Bacillus caldolyticus
KEGG pathway bcal01100
